Phenylalanine metabolism in Macrococcus caseolyticus (strain JCSC5402)
Subsystem of Path2Models BMID000000140841, a genome-scale metabolic model of Macrococcus caseolyticus (strain JCSC5402). It holds 8 reactions and 7 genes.
The model assigns no subsystems; reactions are grouped by the KEGG pathway of their KEGG reaction, so a group may be only a fragment of its pathway. Arrows are two-way because the pipeline did not curate directions.

- 2-oxoglutarate + L-phenylalanine <=> keto-phenylpyruvate + L-glutamate in the intracellular. L-Phenylalanine:2-oxoglutarate aminotransferase (EC 2.6.1.1, 2.6.1.24, 2.6.1.42, 2.6.1.5, 2.6.1.57, 2.6.1.58, 2.6.1.60, 2.6.1.7, 2.6.1.9), encoded by MCCL_0475.
- H2O + NAD(+) + L-phenylalanine <=> H(+) + NADH(2-) + NH4(+) + keto-phenylpyruvate in the intracellular. L-phenylalanine:NAD+ oxidoreductase (deaminating) (EC 1.4.1.20, 1.4.1.9), encoded by MCCL_0475.
- H(+) + NADH(2-) + 3-oxoadipyl-CoA(5-) <=> 3-hydroxyadipyl-CoA + NAD(+) in the intracellular. (S)-3-hydroxyacyl-CoA:NAD+ oxidoreductase (EC 1.1.1.157, 1.1.1.35), encoded by MCCL_0058.
- H(+) + NADH(2-) + phenylacetaldehyde <=> 2-phenylethanol + NAD(+) in the intracellular. Phenylethylalcohol:NAD+ oxidoreductase (EC 1.1.1.1, 1.1.1.90), encoded by MetaCyc_GI03_1484_MONOMER.
- H(+) + NADH(2-) + acetyl-CoA(4-) <=> CoA + acetaldehyde + NAD(+) in the intracellular. acetaldehyde:NAD+ oxidoreductase (CoA-acetylating) (EC 1.2.1.10), encoded by MetaCyc_GI03_403_MONOMER or MetaCyc_GI03_595_MONOMER or MetaCyc_GI03_1700_MONOMER.
- H2O + dioxygen + L-phenylalanine <=> NH4(+) + keto-phenylpyruvate + hydrogen peroxide in the intracellular. L-Phenylalanine:oxygen oxidoreductase (deaminating) (EC 1.4.3.2), encoded by MCCL_0475.
- pyruvate + L-phenylalanine <=> keto-phenylpyruvate + L-alanine zwitterion in the intracellular. L-phenylalanine:pyruvate aminotransferase (EC 2.6.1.58), encoded by MCCL_0475.
- benzoate + glycine <=> N-benzoylglycine + H2O in the intracellular. N-Benzoylglycine amidohydrolase (EC 3.5.1.32), encoded by MetaCyc_GI03_1064_MONOMER.